One subsystem of Universal-model-MNXref-all (YunliEricHsieh/IMIC), a genome-scale metabolic model of an organism or community that the file does not name: 9438 reactions (part 21 of 38).
The model file names no subsystems; reactions are grouped by the subsystem or pathway that their identifiers have in BiGG, VMH, KEGG or MetaCyc, so a group may be only a fragment of its pathway.

4908. MNXR156713_e
   Aspartyl-Asparaginyl-Glutamate [cytosol] ⇌ Aspartyl-Asparaginyl-Glutamate [extracellular space]

4909. MNXR154791_e
   H(+) [cytosol] + Aspartyl-Glutamyl-Proline [cytosol] ⇌ H(+) [extracellular space] + Aspartyl-Glutamyl-Proline [extracellular space]

4910. MNXR156715_e
   Aspartyl-Glutamyl-Proline [cytosol] ⇌ Aspartyl-Glutamyl-Proline [extracellular space]

4911. MNXR154793_e
   H(+) [cytosol] + Aspartyl-Glutamyl-Tryptophan [cytosol] ⇌ H(+) [extracellular space] + Aspartyl-Glutamyl-Tryptophan [extracellular space]

4912. MNXR156716_e
   Aspartyl-Glutamyl-Tryptophan [cytosol] ⇌ Aspartyl-Glutamyl-Tryptophan [extracellular space]

4913. MNXR154795_e
   H(+) [cytosol] + Aspartyl-Glutamate [cytosol] ⇌ H(+) [extracellular space] + Aspartyl-Glutamate [extracellular space]

4914. MNXR156714_e
   Aspartyl-Glutamate [cytosol] ⇌ Aspartyl-Glutamate [extracellular space]

4915. MNXR154797_e
   H(+) [cytosol] + Aspartyl-Histidyl-Cysteine [cytosol] ⇌ H(+) [extracellular space] + Aspartyl-Histidyl-Cysteine [extracellular space]

4916. MNXR156717_e
   Aspartyl-Histidyl-Cysteine [cytosol] ⇌ Aspartyl-Histidyl-Cysteine [extracellular space]

4917. MNXR154799_e
   H(+) [cytosol] + Aspartyl-Histidyl-Proline [cytosol] ⇌ H(+) [extracellular space] + Aspartyl-Histidyl-Proline [extracellular space]

4918. MNXR156718_e
   Aspartyl-Histidyl-Proline [cytosol] ⇌ Aspartyl-Histidyl-Proline [extracellular space]

4919. MNXR154801_e
   H(+) [cytosol] + Aspartyl-Lysyl-Glutamate [cytosol] ⇌ H(+) [extracellular space] + Aspartyl-Lysyl-Glutamate [extracellular space]

4920. MNXR156719_e
   Aspartyl-Lysyl-Glutamate [cytosol] ⇌ Aspartyl-Lysyl-Glutamate [extracellular space]

4921. MNXR154803_e
   H(+) [cytosol] + Aspartyl-Lysyl-Histidine [cytosol] ⇌ H(+) [extracellular space] + Aspartyl-Lysyl-Histidine [extracellular space]

4922. MNXR156720_e
   Aspartyl-Lysyl-Histidine [cytosol] ⇌ Aspartyl-Lysyl-Histidine [extracellular space]

4923. MNXR154805_e
   H(+) [cytosol] + Aspartyl-Methionyl-Aspartate [cytosol] ⇌ H(+) [extracellular space] + Aspartyl-Methionyl-Aspartate [extracellular space]

4924. MNXR156721_e
   Aspartyl-Methionyl-Aspartate [cytosol] ⇌ Aspartyl-Methionyl-Aspartate [extracellular space]

4925. MNXR154808_e
   H(+) [cytosol] + Aspartyl-Prolyl-Lysine [cytosol] ⇌ H(+) [extracellular space] + Aspartyl-Prolyl-Lysine [extracellular space]

4926. MNXR156722_e
   Aspartyl-Prolyl-Lysine [cytosol] ⇌ Aspartyl-Prolyl-Lysine [extracellular space]

4927. MNXR154815_e
   H(+) [cytosol] + Aspartyl-Valyl-Asparagine [cytosol] ⇌ H(+) [extracellular space] + Aspartyl-Valyl-Asparagine [extracellular space]

4928. MNXR156723_e
   Aspartyl-Valyl-Asparagine [cytosol] ⇌ Aspartyl-Valyl-Asparagine [extracellular space]

4929. MNXR154819_e
   12 H(+) [cytosol] + 5 ADP [extracellular space] + 5 phosphate [extracellular space] ⇌ 12 H(+) [extracellular space] + 5 ATP [extracellular space] + 5 H2O [extracellular space]

4930. MNXR154821_e
   13 H(+) [cytosol] + 3 ADP [extracellular space] + 3 phosphate [extracellular space] ⇌ 13 H(+) [extracellular space] + 3 ATP [extracellular space] + 3 H2O [extracellular space]

4931. MNXR154842_e
   H(+) [cytosol] + Beta alanylL alanine [cytosol] + ADP [cytosol] + phosphate [cytosol] ⇌ ATP [cytosol] + H2O [cytosol] + Beta alanylL alanine [extracellular space]

4932. MNXR154843_e
   Beta alanylL alanine [cytosol] ⇌ Beta alanylL alanine [extracellular space]

4933. MNXR154844_e
   H(+) [cytosol] + Beta alanyl beta alanine [cytosol] + ADP [cytosol] + phosphate [cytosol] ⇌ ATP [cytosol] + H2O [cytosol] + Beta alanyl beta alanine [extracellular space]

4934. MNXR154845_e
   Beta alanyl beta alanine [cytosol] ⇌ Beta alanyl beta alanine [extracellular space]

4935. MNXR154846_e
   H(+) [cytosol] + 3-(carbamoylamino)propanoate [cytosol] ⇌ H(+) [extracellular space] + 3-(carbamoylamino)propanoate [extracellular space]

4936. MNXR155019_e
   3-(carbamoylamino)propanoate [cytosol] ⇌ 3-(carbamoylamino)propanoate [extracellular space]

4937. MNXR154847_e
   H(+) [cytosol] + Beta alanylL glycine [cytosol] + ADP [cytosol] + phosphate [cytosol] ⇌ ATP [cytosol] + H2O [cytosol] + Beta alanylL glycine [extracellular space]

4938. MNXR154848_e
   Beta alanylL glycine [cytosol] ⇌ Beta alanylL glycine [extracellular space]

4939. MNXR154849_e
   H(+) [cytosol] + Beta alanylL leucine [cytosol] + ADP [cytosol] + phosphate [cytosol] ⇌ ATP [cytosol] + H2O [cytosol] + Beta alanylL leucine [extracellular space]

4940. MNXR154850_e
   Beta alanylL leucine [cytosol] ⇌ Beta alanylL leucine [extracellular space]

4941. MNXR154863_e
   N-benzoylglycine [cytosol] ⇌ N-benzoylglycine [extracellular space]

4942. MNXR154866_e
   biliverdin IXalpha [cytosol] ⇌ biliverdin IXalpha [extracellular space]

4943. MNXR154913_e
   H(+) [cytosol] + Beta Alaninamide [cytosol] + ADP [cytosol] + phosphate [cytosol] ⇌ ATP [cytosol] + H2O [cytosol] + Beta Alaninamide [extracellular space]

4944. MNXR154914_e
   Beta Alaninamide [cytosol] ⇌ Beta Alaninamide [extracellular space]

4945. MNXR154929_e
   Butyryl-ACP (n-C4:0ACP) [cytosol] ⇌ Butyryl-ACP (n-C4:0ACP) [extracellular space]

4946. MNXR154936_e
   2 H(+) [cytosol] + benzoate [cytosol] ⇌ 2 H(+) [extracellular space] + benzoate [extracellular space]

4947. MNXR96370_e
   benzoate [cytosol] ⇌ benzoate [extracellular space]

4948. MNXR96371_e
   H(+) [cytosol] + benzoate [cytosol] ⇌ H(+) [extracellular space] + benzoate [extracellular space]

4949. MNXR154945_e
   (13S)-hydroperoxy-(9Z,11E)-octadecadienoate [cytosol] + H(+) [extracellular space] + ADP [extracellular space] + phosphate [extracellular space] ⇌ (13S)-hydroperoxy-(9Z,11E)-octadecadienoate [extracellular space] + ATP [extracellular space] + H2O [extracellular space]

4950. MNXR178690_e
   (13S)-hydroperoxy-(9Z,11E)-octadecadienoate [cytosol] ⇌ (13S)-hydroperoxy-(9Z,11E)-octadecadienoate [extracellular space]

4951. MNXR154950_e
   16alpha-hydroxyestrone [cytosol] ⇌ 16alpha-hydroxyestrone [extracellular space]

4952. MNXR154955_e
   uroporphyrin I [cytosol] ⇌ uroporphyrin I [extracellular space]

4953. MNXR154965_e
   H(+) [cytosol] + lipoxin A4 [cytosol] ⇌ H(+) [extracellular space] + lipoxin A4 [extracellular space]

4954. MNXR156427_e
   lipoxin A4 [cytosol] ⇌ lipoxin A4 [extracellular space]

4955. MNXR154966_e
   H(+) [cytosol] + lipoxin B4 [cytosol] ⇌ H(+) [extracellular space] + lipoxin B4 [extracellular space]

4956. MNXR156428_e
   lipoxin B4 [cytosol] ⇌ lipoxin B4 [extracellular space]

4957. MNXR154968_e
   (-)-Salsolinol [cytosol] ⇌ (-)-Salsolinol [extracellular space]

4958. MNXR154969_e
   picolinic acid [cytosol] ⇌ picolinic acid [extracellular space]

4959. MNXR154971_e
   9-Decenoylcarnitine [cytosol] ⇌ 9-Decenoylcarnitine [extracellular space]

4960. MNXR154973_e
   O-decanoyl-(R)-carnitine [cytosol] ⇌ O-decanoyl-(R)-carnitine [extracellular space]

4961. MNXR154974_e
   N-(5Z,8Z,11Z,14Z-eicosatetraenoyl)-ethanolamine [cytosol] ⇌ N-(5Z,8Z,11Z,14Z-eicosatetraenoyl)-ethanolamine [extracellular space]

4962. MNXR154977_e
   (4S)-4-[(11-Carboxyundecanoyl)oxy]-4-(trimethylammonio)butanoate [cytosol] ⇌ (4S)-4-[(11-Carboxyundecanoyl)oxy]-4-(trimethylammonio)butanoate [extracellular space]

4963. MNXR154978_e
   2-(5Z,8Z,11Z,14Z-eicosatetraenoyl)-glycerol [cytosol] ⇌ 2-(5Z,8Z,11Z,14Z-eicosatetraenoyl)-glycerol [extracellular space]

4964. MNXR154979_e
   3-Hydroxy Tetradecenoyl-7 Coenzyme A [cytosol] ⇌ 3-Hydroxy Tetradecenoyl-7 Coenzyme A [extracellular space]

4965. MNXR154982_e
   3-Hydroxy Tetradecenoyl-7-Carnitine [cytosol] ⇌ 3-Hydroxy Tetradecenoyl-7-Carnitine [extracellular space]

4966. MNXR154983_e
   3-Hydroxy Trans5,8Tetradecadienoyl Coenzyme A [cytosol] ⇌ 3-Hydroxy Trans5,8Tetradecadienoyl Coenzyme A [extracellular space]

4967. MNXR154986_e
   3-Hydroxy Trans5,8Tetradecadienoyl Carnitine [cytosol] ⇌ 3-Hydroxy Trans5,8Tetradecadienoyl Carnitine [extracellular space]

4968. MNXR154995_e
   (9R,10S)-9(10)-EpOME [cytosol] + H(+) [extracellular space] + ADP [extracellular space] + phosphate [extracellular space] ⇌ (9R,10S)-9(10)-EpOME [extracellular space] + ATP [extracellular space] + H2O [extracellular space]

4969. MNXR154996_e
   (9R,10S)-9(10)-EpOME [cytosol] ⇌ (9R,10S)-9(10)-EpOME [extracellular space]

4970. MNXR155000_e
   3-Hydroxy Trans7,10-Hexadecadienoyl Coenzyme A [cytosol] ⇌ 3-Hydroxy Trans7,10-Hexadecadienoyl Coenzyme A [extracellular space]

4971. MNXR155002_e
   3-Hydroxy Trans7,10-Hexadecadienoyl Carnitine [cytosol] ⇌ 3-Hydroxy Trans7,10-Hexadecadienoyl Carnitine [extracellular space]

4972. MNXR155004_e
   O-(15-carboxypentadecanoyl)carnitine [cytosol] ⇌ O-(15-carboxypentadecanoyl)carnitine [extracellular space]

4973. MNXR155008_e
   O-malonyl-D-carnitine [cytosol] ⇌ O-malonyl-D-carnitine [extracellular space]

4974. MNXR155009_e
   CAR(DC5:0) [cytosol] ⇌ CAR(DC5:0) [extracellular space]

4975. MNXR155010_e
   O-hexanoyl-(R)-carnitine [cytosol] ⇌ O-hexanoyl-(R)-carnitine [extracellular space]

4976. MNXR155012_e
   (4S)-4-[(2E)-2-Octenoyloxy]-4-(trimethylammonio)butanoate [cytosol] ⇌ (4S)-4-[(2E)-2-Octenoyloxy]-4-(trimethylammonio)butanoate [extracellular space]

4977. MNXR155014_e
   Cholic acid-24glucuronide, CA-24G [cytosol] + H(+) [extracellular space] + ADP [extracellular space] + phosphate [extracellular space] ⇌ Cholic acid-24glucuronide, CA-24G [extracellular space] + ATP [extracellular space] + H2O [extracellular space]

4978. MNXR155015_e
   Cholic acid-24glucuronide, CA-24G [cytosol] ⇌ Cholic acid-24glucuronide, CA-24G [extracellular space]

4979. MNXR155025_e
   S-carboxy ibuprofen glucuronide [cytosol] ⇌ S-carboxy ibuprofen glucuronide [extracellular space]

4980. MNXR155027_e
   R-carboxy ibuprofen [cytosol] ⇌ R-carboxy ibuprofen [extracellular space]

4981. MNXR155029_e
   carboxyibuprofen [cytosol] ⇌ carboxyibuprofen [extracellular space]

4982. MNXR155042_e
   H(+) [cytosol] + ADP [cytosol] + carnosine [cytosol] + phosphate [cytosol] ⇌ ATP [cytosol] + H2O [cytosol] + carnosine [extracellular space]

4983. MNXR96451_e
   H(+) [cytosol] + carnosine [cytosol] ⇌ H(+) [extracellular space] + carnosine [extracellular space]

4984. MNXR96453_e
   carnosine [cytosol] ⇌ carnosine [extracellular space]

4985. MNXR155067_e
   Chenodeoxycholic acid-24glucuronide, CDCA-24G [cytosol] + H(+) [extracellular space] + ADP [extracellular space] + phosphate [extracellular space] ⇌ Chenodeoxycholic acid-24glucuronide, CDCA-24G [extracellular space] + ATP [extracellular space] + H2O [extracellular space]

4986. MNXR155068_e
   Chenodeoxycholic acid-24glucuronide, CDCA-24G [cytosol] ⇌ Chenodeoxycholic acid-24glucuronide, CDCA-24G [extracellular space]

4987. MNXR155070_e
   Chenodeoxycholic acid-3glucuronide, CDCA-3G [cytosol] + H(+) [extracellular space] + ADP [extracellular space] + phosphate [extracellular space] ⇌ Chenodeoxycholic acid-3glucuronide, CDCA-3G [extracellular space] + ATP [extracellular space] + H2O [extracellular space]

4988. MNXR155071_e
   Chenodeoxycholic acid-3glucuronide, CDCA-3G [cytosol] ⇌ Chenodeoxycholic acid-3glucuronide, CDCA-3G [extracellular space]

4989. MNXR155116_e
   Cyclic 2,3-bisphospho-D-glycerate [cytosol] ⇌ Cyclic 2,3-bisphospho-D-glycerate [extracellular space]

4990. MNXR155129_e
   Malonic dialdehyde [cytosol] ⇌ Malonic dialdehyde [extracellular space]

4991. MNXR155134_e
   5-S-Cysteinyldopa [cytosol] ⇌ 5-S-Cysteinyldopa [extracellular space]

4992. MNXR155140_e
   L-homocysteine thiolactone [cytosol] ⇌ L-homocysteine thiolactone [extracellular space]

4993. MNXR155142_e
   N-alpha-acetyl-L-asparagine [cytosol] ⇌ N-alpha-acetyl-L-asparagine [extracellular space]

4994. MNXR155143_e
   9-cis-retinoate [cytosol] ⇌ 9-cis-retinoate [extracellular space]

4995. MNXR155147_e
   3-methylcrotonyl glycine [cytosol] ⇌ 3-methylcrotonyl glycine [extracellular space]

4996. MNXR155148_e
   3-hydroxyisovaleric acid [cytosol] ⇌ 3-hydroxyisovaleric acid [extracellular space]

4997. MNXR155151_e
   Norsalsolinol [cytosol] ⇌ Norsalsolinol [extracellular space]

4998. MNXR155157_e
   H(+) [cytosol] + (11Z)-eicosenoate [cytosol] + ADP [cytosol] + phosphate [cytosol] ⇌ ATP [cytosol] + H2O [cytosol] + (11Z)-eicosenoate [extracellular space]

4999. MNXR155158_e
   (11Z)-eicosenoate [cytosol] + H(+) [extracellular space] + ADP [extracellular space] + phosphate [extracellular space] ⇌ (11Z)-eicosenoate [extracellular space] + ATP [extracellular space] + H2O [extracellular space]

5000. MNXR156441_e
   (11Z)-eicosenoate [cytosol] ⇌ (11Z)-eicosenoate [extracellular space]

5001. MNXR155159_e
   (13Z)-docosenoate [cytosol] ⇌ (13Z)-docosenoate [extracellular space]

5002. MNXR155971_e
   diphosphate [cytosol] + (13Z)-docosenoyl-CoA [cytosol] + AMP [cytosol] ⇌ ATP [cytosol] + CoA [cytosol] + (13Z)-docosenoate [extracellular space]

5003. MNXR158311_e
   (13Z)-docosenoate [cytosol] + H(+) [extracellular space] + ADP [extracellular space] + phosphate [extracellular space] ⇌ (13Z)-docosenoate [extracellular space] + ATP [extracellular space] + H2O [extracellular space]

5004. MNXR155163_e
   L-erythro-7,8-dihydrobiopterin [cytosol] ⇌ L-erythro-7,8-dihydrobiopterin [extracellular space]

5005. MNXR155164_e
   o-methylhippuric acid [cytosol] ⇌ o-methylhippuric acid [extracellular space]

5006. MNXR155166_e
   (11Z,14Z)-eicosadienoate [cytosol] + H(+) [extracellular space] + ADP [extracellular space] + phosphate [extracellular space] ⇌ (11Z,14Z)-eicosadienoate [extracellular space] + ATP [extracellular space] + H2O [extracellular space]

5007. MNXR155167_e
   (11Z,14Z)-eicosadienoate [cytosol] ⇌ (11Z,14Z)-eicosadienoate [extracellular space]

5008. MNXR155169_e
   H(+) [cytosol] + (S)-N-Methylsalsolinol [cytosol] ⇌ H(+) [extracellular space] + (S)-N-Methylsalsolinol [extracellular space]

5009. MNXR155170_e
   (S)-N-Methylsalsolinol [cytosol] ⇌ (S)-N-Methylsalsolinol [extracellular space]

5010. MNXR155172_e
   N-isovalerylglycine [cytosol] ⇌ N-isovalerylglycine [extracellular space]

5011. MNXR155174_e
   N-(2-methylbutanoyl)glycine [cytosol] ⇌ N-(2-methylbutanoyl)glycine [extracellular space]

5012. MNXR155175_e
   5-S-glutathionyl-dopamine [cytosol] + H(+) [extracellular space] + ADP [extracellular space] + phosphate [extracellular space] ⇌ 5-S-glutathionyl-dopamine [extracellular space] + ATP [extracellular space] + H2O [extracellular space]

5013. MNXR155889_e
   5-S-glutathionyl-dopamine [cytosol] ⇌ 5-S-glutathionyl-dopamine [extracellular space]

5014. MNXR155179_e
   1,2-dehydrosalsolinol [cytosol] ⇌ 1,2-dehydrosalsolinol [extracellular space]

5015. MNXR155180_e
   peroxynitrite [cytosol] ⇌ peroxynitrite [extracellular space]

5016. MNXR155181_e
   3alpha-sulfooxy-5alpha-androstan-17-one [cytosol] ⇌ 3alpha-sulfooxy-5alpha-androstan-17-one [extracellular space]

5017. MNXR155182_e
   5-Methoxytryptophol [cytosol] ⇌ 5-Methoxytryptophol [extracellular space]

5018. MNXR155214_e
   N-(hexadecanoyl)-sphing-4-enine [cytosol] ⇌ N-(hexadecanoyl)-sphing-4-enine [extracellular space]

5019. MNXR155215_e
   N-(octadecanoyl)-sphing-4-enine [cytosol] ⇌ N-(octadecanoyl)-sphing-4-enine [extracellular space]

5020. MNXR155216_e
   N-(tetracosanoyl)-sphing-4-enine [cytosol] ⇌ N-(tetracosanoyl)-sphing-4-enine [extracellular space]

5021. MNXR155288_e
   cholesterol sulfate [cytosol] ⇌ cholesterol sulfate [extracellular space]

5022. MNXR155309_e
   H(+) [cytosol] + Iron(III) chelated carboxymycobactin T (R=8 carbon, final carbon is carboxyl group) [cytosol] + ADP [cytosol] + phosphate [cytosol] ⇌ ATP [cytosol] + H2O [cytosol] + Iron(III) chelated carboxymycobactin T (R=8 carbon, final carbon is carboxyl group) [extracellular space]

5023. MNXR156750_e
   Iron(III) chelated carboxymycobactin T (R=8 carbon, final carbon is carboxyl group) [cytosol] ⇌ Iron(III) chelated carboxymycobactin T (R=8 carbon, final carbon is carboxyl group) [extracellular space]

5024. MNXR155315_e
   H(+) [cytosol] + ADP [cytosol] + Cob(I)yrinate a,c diamide [cytosol] + phosphate [cytosol] ⇌ ATP [cytosol] + H2O [cytosol] + Cob(I)yrinate a,c diamide [extracellular space]

5025. MNXR156727_e
   Cob(I)yrinate a,c diamide [cytosol] ⇌ Cob(I)yrinate a,c diamide [extracellular space]

5026. MNXR155321_e
   cocaine [cytosol] ⇌ cocaine [extracellular space]

5027. MNXR155323_e
   Core oligosaccharide lipid A with laurate [cytosol] + H(+) [extracellular space] + ADP [extracellular space] + phosphate [extracellular space] ⇌ Core oligosaccharide lipid A with laurate [extracellular space] + ATP [extracellular space] + H2O [extracellular space]

5028. MNXR155324_e
   Lipopolysaccharide core Pputida [cytosol] + H(+) [extracellular space] + ADP [extracellular space] + phosphate [extracellular space] ⇌ Lipopolysaccharide core Pputida [extracellular space] + ATP [extracellular space] + H2O [extracellular space]

5029. MNXR155325_e
   Core-oligosaccharide-lipid-A min [cytosol] + H(+) [extracellular space] + ADP [extracellular space] + phosphate [extracellular space] ⇌ Core-oligosaccharide-lipid-A min [extracellular space] + ATP [extracellular space] + H2O [extracellular space]

5030. MNXR155328_e
   Core-oligosaccharide-lipid-A min [cytosol] ⇌ Core-oligosaccharide-lipid-A min [extracellular space]

5031. MNXR155337_e
   Core4 [cytosol] ⇌ Core4 [extracellular space]

5032. MNXR155338_e
   cortisone [cytosol] ⇌ cortisone [extracellular space]

5033. MNXR155350_e
   4-Cresol [cytosol] ⇌ 4-Cresol [extracellular space]

5034. MNXR155363_e
   creatinine [cytosol] ⇌ creatinine [extracellular space]

5035. MNXR155364_e
   H(+) [cytosol] + creatinine [cytosol] ⇌ H(+) [extracellular space] + creatinine [extracellular space]

5036. MNXR155375_e
   Cerivastatin-M22 [cytosol] ⇌ Cerivastatin-M22 [extracellular space]

5037. MNXR155383_e
   Cerivastatin-M31 [cytosol] ⇌ Cerivastatin-M31 [extracellular space]

5038. MNXR155386_e
   Cesium ion [cytosol] ⇌ Cesium ion [extracellular space]

5039. MNXR155400_e
   CTP [cytosol] + ATP [extracellular space] ⇌ ATP [cytosol] + CTP [extracellular space]

5040. MNXR162587_e
   H(+) [cytosol] + CDP-ribitol(2-) [extracellular space] + diphosphate [extracellular space] ⇌ H(+) [extracellular space] + CTP [extracellular space] + D-ribitol 5-phosphate [extracellular space]

5041. MNXR179040_e
   H(+) [cytosol] + CTP [cytosol] ⇌ H(+) [extracellular space] + CTP [extracellular space]

5042. MNXR180596_e
   CTP [cytosol] + ADP [extracellular space] ⇌ ADP [cytosol] + CTP [extracellular space]

5043. MNXR190852_e
   CTP [cytosol] ⇌ CTP [extracellular space]

5044. MNXR190854_e
   2 H(+) [cytosol] + CTP [cytosol] + CMP [extracellular space] ⇌ CMP [cytosol] + 2 H(+) [extracellular space] + CTP [extracellular space]

5045. MNXR155407_e
   H(+) [cytosol] + hydrogen cyanide [cytosol] ⇌ H(+) [extracellular space] + hydrogen cyanide [extracellular space]

5046. MNXR96957_e
   hydrogen cyanide [cytosol] ⇌ hydrogen cyanide [extracellular space]

5047. MNXR155409_e
   H(+) [cytosol] + ADP [cytosol] + cyanate [cytosol] + phosphate [cytosol] ⇌ ATP [cytosol] + H2O [cytosol] + cyanate [extracellular space]

5048. MNXR96962_e
   H(+) [cytosol] + cyanate [cytosol] ⇌ H(+) [extracellular space] + cyanate [extracellular space]

5049. MNXR96963_e
   cyanate [cytosol] ⇌ cyanate [extracellular space]

5050. MNXR155411_e
   4 H(+) [cytosol] + 4 Ferricytochrome c6 [cytosol] + 2 H2O [extracellular space] ⇌ 4 Ferrocytochrome c6 [cytosol] + 4 H(+) [extracellular space] + O2 [extracellular space]

5051. MNXR96968_e
   8 H(+) [cytosol] + 4 Ferricytochrome c6 [cytosol] + 2 H2O [cytosol] ⇌ 4 Ferrocytochrome c6 [cytosol] + O2 [cytosol] + 8 H(+) [extracellular space]

5052. MNXR155426_e
   H(+) [cytosol] + Cystyl-Asparaginyl-Methionine [cytosol] ⇌ H(+) [extracellular space] + Cystyl-Asparaginyl-Methionine [extracellular space]

5053. MNXR156729_e
   Cystyl-Asparaginyl-Methionine [cytosol] ⇌ Cystyl-Asparaginyl-Methionine [extracellular space]

5054. MNXR155428_e
   H(+) [cytosol] + Cystyl-Aspartyl-Phenylalanine [cytosol] ⇌ H(+) [extracellular space] + Cystyl-Aspartyl-Phenylalanine [extracellular space]

5055. MNXR156730_e
   Cystyl-Aspartyl-Phenylalanine [cytosol] ⇌ Cystyl-Aspartyl-Phenylalanine [extracellular space]

5056. MNXR155431_e
   H(+) [cytosol] + Cystyl-Cysteine [cytosol] ⇌ H(+) [extracellular space] + Cystyl-Cysteine [extracellular space]

5057. MNXR156731_e
   Cystyl-Cysteine [cytosol] ⇌ Cystyl-Cysteine [extracellular space]

5058. MNXR155434_e
   H(+) [cytosol] + Cystyl-Glutaminyl-Methionine [cytosol] ⇌ H(+) [extracellular space] + Cystyl-Glutaminyl-Methionine [extracellular space]

5059. MNXR156732_e
   Cystyl-Glutaminyl-Methionine [cytosol] ⇌ Cystyl-Glutaminyl-Methionine [extracellular space]

5060. MNXR155436_e
   H(+) [cytosol] + Cystyl-Glutamyl-Histidine [cytosol] ⇌ H(+) [extracellular space] + Cystyl-Glutamyl-Histidine [extracellular space]

5061. MNXR156733_e
   Cystyl-Glutamyl-Histidine [cytosol] ⇌ Cystyl-Glutamyl-Histidine [extracellular space]

5062. MNXR155438_e
   H(+) [cytosol] + Cystyl-Glutamyl-Tryptophan [cytosol] ⇌ H(+) [extracellular space] + Cystyl-Glutamyl-Tryptophan [extracellular space]

5063. MNXR156734_e
   Cystyl-Glutamyl-Tryptophan [cytosol] ⇌ Cystyl-Glutamyl-Tryptophan [extracellular space]

5064. MNXR155442_e
   H(+) [cytosol] + Cystyl-Leucyl-Threonine [cytosol] ⇌ H(+) [extracellular space] + Cystyl-Leucyl-Threonine [extracellular space]

5065. MNXR156735_e
   Cystyl-Leucyl-Threonine [cytosol] ⇌ Cystyl-Leucyl-Threonine [extracellular space]

5066. MNXR155448_e
   H(+) [cytosol] + Cystyl-Seryl-Methionine [cytosol] ⇌ H(+) [extracellular space] + Cystyl-Seryl-Methionine [extracellular space]

5067. MNXR156736_e
   Cystyl-Seryl-Methionine [cytosol] ⇌ Cystyl-Seryl-Methionine [extracellular space]

5068. MNXR155451_e
   H(+) [cytosol] + L-cystine [cytosol] ⇌ H(+) [extracellular space] + L-cystine [extracellular space]

5069. MNXR155454_e
   H(+) [cytosol] + Cystyl-Tyrosyl-Asparagine [cytosol] ⇌ H(+) [extracellular space] + Cystyl-Tyrosyl-Asparagine [extracellular space]

5070. MNXR156737_e
   Cystyl-Tyrosyl-Asparagine [cytosol] ⇌ Cystyl-Tyrosyl-Asparagine [extracellular space]

5071. MNXR155456_e
   2 Decanone [cytosol] ⇌ 2 Decanone [extracellular space]

5072. MNXR155458_e
   3 Decanone [cytosol] ⇌ 3 Decanone [extracellular space]

5073. MNXR155460_e
   4 Decanone [cytosol] ⇌ 4 Decanone [extracellular space]

5074. MNXR155676_e
   H(+) [cytosol] + D Asparagine [cytosol] + ADP [cytosol] + phosphate [cytosol] ⇌ ATP [cytosol] + H2O [cytosol] + D Asparagine [extracellular space]

5075. MNXR155677_e
   D Asparagine [cytosol] ⇌ D Asparagine [extracellular space]

5076. MNXR155681_e
   Deoxycholic acid-24glucuronide, CDA-24G [cytosol] + H(+) [extracellular space] + ADP [extracellular space] + phosphate [extracellular space] ⇌ Deoxycholic acid-24glucuronide, CDA-24G [extracellular space] + ATP [extracellular space] + H2O [extracellular space]

5077. MNXR155682_e
   Deoxycholic acid-24glucuronide, CDA-24G [cytosol] ⇌ Deoxycholic acid-24glucuronide, CDA-24G [extracellular space]

5078. MNXR155684_e
   deoxycholic acid 3-glucuronide [cytosol] + H(+) [extracellular space] + ADP [extracellular space] + phosphate [extracellular space] ⇌ deoxycholic acid 3-glucuronide [extracellular space] + ATP [extracellular space] + H2O [extracellular space]

5079. MNXR155685_e
   deoxycholic acid 3-glucuronide [cytosol] ⇌ deoxycholic acid 3-glucuronide [extracellular space]

5080. MNXR155688_e
   Decanoyl-ACP (n-C10:0ACP) [cytosol] ⇌ Decanoyl-ACP (n-C10:0ACP) [extracellular space]

5081. MNXR155698_e
   O-[(5Z)-dodecenoyl]carnitine [cytosol] ⇌ O-[(5Z)-dodecenoyl]carnitine [extracellular space]

5082. MNXR155708_e
   (4S)-4-[(2E,4Z)-2,4-Decadienoyloxy]-4-(trimethylammonio)butanoate [cytosol] ⇌ (4S)-4-[(2E,4Z)-2,4-Decadienoyloxy]-4-(trimethylammonio)butanoate [extracellular space]

5083. MNXR155722_e
   Deoxy-fluvastatin-dinor [cytosol] ⇌ Deoxy-fluvastatin-dinor [extracellular space]

5084. MNXR155748_e
   1,2-diacyl-3-O-(beta-D-glucopyranosyl-(1->6)-O-beta-D-glucopyranosyl)-sn-glycerol [cytosol] ⇌ 1,2-diacyl-3-O-(beta-D-glucopyranosyl-(1->6)-O-beta-D-glucopyranosyl)-sn-glycerol [extracellular space]

5085. MNXR155775_e
   H(+) [cytosol] + 1 4 Diguanidinobutane [cytosol] + ADP [cytosol] + phosphate [cytosol] ⇌ ATP [cytosol] + H2O [cytosol] + 1 4 Diguanidinobutane [extracellular space]

5086. MNXR155776_e
   1 4 Diguanidinobutane [cytosol] ⇌ 1 4 Diguanidinobutane [extracellular space]

5087. MNXR155783_e
   (6R)-L-erythro-6,7-dihydrobiopterin [cytosol] ⇌ (6R)-L-erythro-6,7-dihydrobiopterin [extracellular space]

5088. MNXR155790_e
   Dihydroceramide (homo sapiens) [cytosol] ⇌ Dihydroceramide (homo sapiens) [extracellular space]

5089. MNXR155806_e
   1,4-dihydroxy-2-naphthoate [cytosol] ⇌ 1,4-dihydroxy-2-naphthoate [extracellular space]

5090. MNXR155815_e
   2,3-Dihydroxypropane-1-sulfonate [cytosol] ⇌ 2,3-Dihydroxypropane-1-sulfonate [extracellular space]

5091. MNXR155818_e
   4,5-dihydroxy-2,3-pentanedione [cytosol] ⇌ 4,5-dihydroxy-2,3-pentanedione [extracellular space]

5092. MNXR155832_e
   Digalactosylceramidesulfate [cytosol] + H(+) [extracellular space] + ADP [extracellular space] + phosphate [extracellular space] ⇌ Digalactosylceramidesulfate [extracellular space] + ATP [extracellular space] + H2O [extracellular space]

5093. MNXR97459_e
   Digalactosylceramidesulfate [cytosol] ⇌ Digalactosylceramidesulfate [extracellular space]

5094. MNXR155837_e
   H(+) [cytosol] + D Leucine [cytosol] + ADP [cytosol] + phosphate [cytosol] ⇌ ATP [cytosol] + H2O [cytosol] + D Leucine [extracellular space]

5095. MNXR155838_e
   D Leucine [cytosol] ⇌ D Leucine [extracellular space]

5096. MNXR155840_e
   H(+) [cytosol] + D-Lysine [cytosol] + ADP [cytosol] + phosphate [cytosol] ⇌ ATP [cytosol] + H2O [cytosol] + D-Lysine [extracellular space]

5097. MNXR155841_e
   D-Lysine [cytosol] ⇌ D-Lysine [extracellular space]

5098. MNXR155847_e
   H(+) [cytosol] + ADP [cytosol] + N,N-dimethylglycine [cytosol] + phosphate [cytosol] ⇌ ATP [cytosol] + H2O [cytosol] + N,N-dimethylglycine [extracellular space]

5099. MNXR97519_e
   N,N-dimethylglycine [cytosol] ⇌ N,N-dimethylglycine [extracellular space]

5100. MNXR155850_e
   H(+) [cytosol] + Dimethyl sulfone [cytosol] + ADP [cytosol] + phosphate [cytosol] ⇌ ATP [cytosol] + H2O [cytosol] + Dimethyl sulfone [extracellular space]

5101. MNXR155851_e
   Dimethyl sulfone [cytosol] ⇌ Dimethyl sulfone [extracellular space]

5102. MNXR155853_e
   (24R)-1alpha,24,25-Trihydroxyvitamin D2 [cytosol] ⇌ (24R)-1alpha,24,25-Trihydroxyvitamin D2 [extracellular space]

5103. MNXR155859_e
   5-S-Cysteinyldopamine [cytosol] ⇌ 5-S-Cysteinyldopamine [extracellular space]

5104. MNXR155860_e
   S-methyl-5-thio-alpha-D-ribose 1-phosphate [cytosol] ⇌ S-methyl-5-thio-alpha-D-ribose 1-phosphate [extracellular space]

5105. MNXR155861_e
   6-Hydroxydopamine-Quinone [cytosol] ⇌ 6-Hydroxydopamine-Quinone [extracellular space]

5106. MNXR155864_e
   C100 Medium chain length aliphatic Polyhydroxyalkanote [cytosol] ⇌ C100 Medium chain length aliphatic Polyhydroxyalkanote [extracellular space]

5107. MNXR155865_e
   C100 Medium chain length phenyl Polyhydroxyalkanoate [cytosol] ⇌ C100 Medium chain length phenyl Polyhydroxyalkanoate [extracellular space]

5108. MNXR155866_e
   C101 Medium chain length aliphatic Polyhydroxyalkanote [cytosol] ⇌ C101 Medium chain length aliphatic Polyhydroxyalkanote [extracellular space]

5109. MNXR155867_e
   C120 Medium chain length Polyhydroxyalkanoate [cytosol] ⇌ C120 Medium chain length Polyhydroxyalkanoate [extracellular space]

5110. MNXR155868_e
   C121 Medium chain length Polylydroxyalkanoate [cytosol] ⇌ C121 Medium chain length Polylydroxyalkanoate [extracellular space]

5111. MNXR155869_e
   C121d5 Medium chain length Polyhydroxyalkanoate [cytosol] ⇌ C121d5 Medium chain length Polyhydroxyalkanoate [extracellular space]

5112. MNXR155870_e
   C140 Medium chain length Polylydroxyalkanoate [cytosol] ⇌ C140 Medium chain length Polylydroxyalkanoate [extracellular space]

5113. MNXR155871_e
   C141 Medium chain length Polyhydroxyalkanoate [cytosol] ⇌ C141 Medium chain length Polyhydroxyalkanoate [extracellular space]

5114. MNXR155872_e
   C141 Medium chain length Polyhydroxyalkanoate cis 5 [cytosol] ⇌ C141 Medium chain length Polyhydroxyalkanoate cis 5 [extracellular space]

5115. MNXR155873_e
   C142 Medium chain length Polyhydroxyalkanoate [cytosol] ⇌ C142 Medium chain length Polyhydroxyalkanoate [extracellular space]

5116. MNXR155874_e
   C40 Medium chain length aliphatic Polyhydroxyalcanoate [cytosol] ⇌ C40 Medium chain length aliphatic Polyhydroxyalcanoate [extracellular space]

5117. MNXR155875_e
   C40 Medium chain length acetylthio Polyhydroxyalkanoate [cytosol] ⇌ C40 Medium chain length acetylthio Polyhydroxyalkanoate [extracellular space]

5118. MNXR155876_e
   C40 Medium chain length phenyl Polyhydroxyalkanoate [cytosol] ⇌ C40 Medium chain length phenyl Polyhydroxyalkanoate [extracellular space]

5119. MNXR155877_e
   C50 Medium chain length aliphatic Polyhydroxyalkanoate [cytosol] ⇌ C50 Medium chain length aliphatic Polyhydroxyalkanoate [extracellular space]

5120. MNXR155878_e
   C50 Medium chaing length phenyl Polyhydroxyalkanoate [cytosol] ⇌ C50 Medium chaing length phenyl Polyhydroxyalkanoate [extracellular space]

5121. MNXR155879_e
   C60 Medium chain length aliphatic Polyhydroxyalkanoate [cytosol] ⇌ C60 Medium chain length aliphatic Polyhydroxyalkanoate [extracellular space]

5122. MNXR155880_e
   C60 Medium chain length acetylthio Polyhydroxyalkanoate [cytosol] ⇌ C60 Medium chain length acetylthio Polyhydroxyalkanoate [extracellular space]

5123. MNXR155881_e
   C60 Medium chaing length phenyl Polyhydroxyalkanoate [cytosol] ⇌ C60 Medium chaing length phenyl Polyhydroxyalkanoate [extracellular space]

5124. MNXR155882_e
   C70 Medium chain length aliphatic Polyhydroxyalkanoate [cytosol] ⇌ C70 Medium chain length aliphatic Polyhydroxyalkanoate [extracellular space]

5125. MNXR155883_e
   C70 Medium chain length phenyl Polyhydroxyalkanoate [cytosol] ⇌ C70 Medium chain length phenyl Polyhydroxyalkanoate [extracellular space]

5126. MNXR155884_e
   C80 Medium chain length aliphatic Polyhydroxyalkanoate [cytosol] ⇌ C80 Medium chain length aliphatic Polyhydroxyalkanoate [extracellular space]

5127. MNXR155885_e
   C80 Medium chain length phenyl Polyhydroxyalkanoate [cytosol] ⇌ C80 Medium chain length phenyl Polyhydroxyalkanoate [extracellular space]

5128. MNXR155886_e
   C90 Medium chain length aliphatic Polyhydroxyalkanoate [cytosol] ⇌ C90 Medium chain length aliphatic Polyhydroxyalkanoate [extracellular space]

5129. MNXR155887_e
   C90 Medium chain length phenyl Polyhydroxyalkanoate [cytosol] ⇌ C90 Medium chain length phenyl Polyhydroxyalkanoate [extracellular space]

5130. MNXR155888_e
   5,6-dihydroxyindole [cytosol] ⇌ 5,6-dihydroxyindole [extracellular space]

5131. MNXR155891_e
   Periplasmic lipopolysaccharide group O:55 with a short O antigen polysaccharide [cytosol] ⇌ Periplasmic lipopolysaccharide group O:55 with a short O antigen polysaccharide [extracellular space]

5132. MNXR155892_e
   Periplasmic lipopolysaccharide group O:55 with a very long O antigen polysaccharide [cytosol] ⇌ Periplasmic lipopolysaccharide group O:55 with a very long O antigen polysaccharide [extracellular space]

5133. MNXR155893_e
   Periplasmic lipopolysaccharide group O:55 with a long O antigen polysaccharide [cytosol] ⇌ Periplasmic lipopolysaccharide group O:55 with a long O antigen polysaccharide [extracellular space]

5134. MNXR155894_e
   Periplasmic lipopolysaccharide group O:56 with a short O antigen polysaccharide [cytosol] ⇌ Periplasmic lipopolysaccharide group O:56 with a short O antigen polysaccharide [extracellular space]

5135. MNXR155895_e
   Periplasmic lipopolysaccharide group O:56 with a very long O antigen polysaccharide [cytosol] ⇌ Periplasmic lipopolysaccharide group O:56 with a very long O antigen polysaccharide [extracellular space]

5136. MNXR155896_e
   Periplasmic lipopolysaccharide group O:56 with a long O antigen polysaccharide [cytosol] ⇌ Periplasmic lipopolysaccharide group O:56 with a long O antigen polysaccharide [extracellular space]

5137. MNXR155897_e
   Periplasmic lipopolysaccharide group O:9 46 27 with a short O antigen polysaccharide [cytosol] ⇌ Periplasmic lipopolysaccharide group O:9 46 27 with a short O antigen polysaccharide [extracellular space]

5138. MNXR155898_e
   Periplasmic lipopolysaccharide group O:9 46 27 with a very long O antigen polysaccharide [cytosol] ⇌ Periplasmic lipopolysaccharide group O:9 46 27 with a very long O antigen polysaccharide [extracellular space]

5139. MNXR155899_e
   Periplasmic lipopolysaccharide group O:9 46 27 with a long O antigen polysaccharide [cytosol] ⇌ Periplasmic lipopolysaccharide group O:9 46 27 with a long O antigen polysaccharide [extracellular space]

5140. MNXR155902_e
   Biomass: total [cytosol] ⇌ Biomass: total [extracellular space]

5141. MNXR155904_e
   Cav c [cytosol] ⇌ Cav c [extracellular space]

5142. MNXR155907_e
   Dialurate [cytosol] ⇌ Dialurate [extracellular space]

5143. MNXR155908_e
   3-(dimethylsulfonio)propanoate [cytosol] ⇌ 3-(dimethylsulfonio)propanoate [extracellular space]

5144. MNXR155909_e
   1,2-Dioxopropanoic acid [cytosol] ⇌ 1,2-Dioxopropanoic acid [extracellular space]

5145. MNXR155910_e
   Ergothioneine [cytosol] ⇌ Ergothioneine [extracellular space]

5146. MNXR155913_e
   GD3 (homo sapiens) [cytosol] ⇌ GD3 (homo sapiens) [extracellular space]

5147. MNXR155914_e
   Gda1 Hs [cytosol] ⇌ Gda1 Hs [extracellular space]

5148. MNXR155916_e
   D-Glycero-D-manno-heptose 1-phosphate [cytosol] ⇌ D-Glycero-D-manno-heptose 1-phosphate [extracellular space]

5149. MNXR155918_e
   Hyocholic acid-24glucuronide, HCA-24G [cytosol] ⇌ Hyocholic acid-24glucuronide, HCA-24G [extracellular space]

5150. MNXR158097_e
   Hyocholic acid-24glucuronide, HCA-24G [cytosol] + H(+) [extracellular space] + ADP [extracellular space] + phosphate [extracellular space] ⇌ Hyocholic acid-24glucuronide, HCA-24G [extracellular space] + ATP [extracellular space] + H2O [extracellular space]

5151. MNXR155919_e
   Hyocholic acid-6glucuronide, HCA-6G [cytosol] ⇌ Hyocholic acid-6glucuronide, HCA-6G [extracellular space]

5152. MNXR158099_e
   Hyocholic acid-6glucuronide, HCA-6G [cytosol] + H(+) [extracellular space] + ADP [extracellular space] + phosphate [extracellular space] ⇌ Hyocholic acid-6glucuronide, HCA-6G [extracellular space] + ATP [extracellular space] + H2O [extracellular space]

5153. MNXR155920_e
   Hyodeoxycholic acid-24glucuronide, HDCA-24G [cytosol] ⇌ Hyodeoxycholic acid-24glucuronide, HDCA-24G [extracellular space]

5154. MNXR158105_e
   Hyodeoxycholic acid-24glucuronide, HDCA-24G [cytosol] + H(+) [extracellular space] + ADP [extracellular space] + phosphate [extracellular space] ⇌ Hyodeoxycholic acid-24glucuronide, HDCA-24G [extracellular space] + ATP [extracellular space] + H2O [extracellular space]

5155. MNXR155921_e
   Hyodeoxycholic acid-6glucuronide, HDCA-6G [cytosol] ⇌ Hyodeoxycholic acid-6glucuronide, HDCA-6G [extracellular space]

5156. MNXR158107_e
   Hyodeoxycholic acid-6glucuronide, HDCA-6G [cytosol] + H(+) [extracellular space] + ADP [extracellular space] + phosphate [extracellular space] ⇌ Hyodeoxycholic acid-6glucuronide, HDCA-6G [extracellular space] + ATP [extracellular space] + H2O [extracellular space]

5157. MNXR155922_e
   (2R)-hydroxyhexadecanal [cytosol] ⇌ (2R)-hydroxyhexadecanal [extracellular space]

5158. MNXR155923_e
   Hemozoin [cytosol] ⇌ Hemozoin [extracellular space]

5159. MNXR155926_e
   indole-5,6-quinone [cytosol] ⇌ indole-5,6-quinone [extracellular space]

5160. MNXR155928_e
   (13R)-edaxadiene [cytosol] ⇌ (13R)-edaxadiene [extracellular space]

5161. MNXR155929_e
   (13S)-edaxadiene [cytosol] ⇌ (13S)-edaxadiene [extracellular space]

5162. MNXR155931_e
   Lithocholic acid-24glucuronide, CDCA-24G [cytosol] ⇌ Lithocholic acid-24glucuronide, CDCA-24G [extracellular space]

5163. MNXR159091_e
   Lithocholic acid-24glucuronide, CDCA-24G [cytosol] + H(+) [extracellular space] + ADP [extracellular space] + phosphate [extracellular space] ⇌ Lithocholic acid-24glucuronide, CDCA-24G [extracellular space] + ATP [extracellular space] + H2O [extracellular space]

5164. MNXR155932_e
   Lithocholic acid-3glucuronide, CDCA-3G [cytosol] ⇌ Lithocholic acid-3glucuronide, CDCA-3G [extracellular space]

5165. MNXR159093_e
   Lithocholic acid-3glucuronide, CDCA-3G [cytosol] + H(+) [extracellular space] + ADP [extracellular space] + phosphate [extracellular space] ⇌ Lithocholic acid-3glucuronide, CDCA-3G [extracellular space] + ATP [extracellular space] + H2O [extracellular space]

5166. MNXR155934_e
   Lipids c [cytosol] ⇌ Lipids c [extracellular space]

5167. MNXR155935_e
   Lps c [cytosol] ⇌ Lps c [extracellular space]

5168. MNXR155936_e
   Asn(-b1)GlcNAc(4-b1)GlcNAc(4-b1)Man[(6-a1)Man](3-a1)Man [cytosol] ⇌ Asn(-b1)GlcNAc(4-b1)GlcNAc(4-b1)Man[(6-a1)Man](3-a1)Man [extracellular space]

5169. MNXR155937_e
   M3Gacpail Prot Heparan Sulfate [cytosol] ⇌ M3Gacpail Prot Heparan Sulfate [extracellular space]

5170. MNXR155938_e
   Menaquinone-10 [cytosol] ⇌ Menaquinone-10 [extracellular space]

5171. MNXR155939_e
   menaquinone-11 [cytosol] ⇌ menaquinone-11 [extracellular space]

5172. MNXR155942_e
   Myelin Sheath [cytosol] ⇌ Myelin Sheath [extracellular space]

5173. MNXR155943_e
   5-oxopentanoate [cytosol] ⇌ 5-oxopentanoate [extracellular space]

5174. MNXR155944_e
   Phosphatidylinositol 3,4,5-trisphosphate(plasmodium,C16:0,C18:1) [cytosol] ⇌ Phosphatidylinositol 3,4,5-trisphosphate(plasmodium,C16:0,C18:1) [extracellular space]

5175. MNXR155945_e
   Phosphatidylinositol 3,4,5-trisphosphate(plasmodium,C18:0,C18:1) [cytosol] ⇌ Phosphatidylinositol 3,4,5-trisphosphate(plasmodium,C18:0,C18:1) [extracellular space]

5176. MNXR155946_e
   Phosphatidylinositol-3,5-bisphosphate (Homo sapiens) [cytosol] ⇌ Phosphatidylinositol-3,5-bisphosphate (Homo sapiens) [extracellular space]

Subsystem: Transport